One subsystem of AGORA2 Bacillus cereus K 5975c, a genome-scale metabolic model of Bacillus cereus K 5975c, version 2.01: 3 reactions and 7 genes.

1. geranyl-diphosphate diphosphate-lyase [(3R)-linalool-forming]
   Geranyl diphosphate + H2O ⇌ (3R)-Linalool + Diphosphate  (cytosol)
   Genes: IGY_RS19970 or WP_000684765.1

2. geranial:NAD+ oxidoreductase
   H2O + NAD+ + trans-Citral ⇌ Geranic acid + 2 H+ + NADH  (cytosol)
   Genes: IGY_RS08935 or IGY_RS16235 or WP_000591707.1 or WP_000414849.1

3. 3-hydroxy-5-methylhex-4-enoyl-CoA:NAD+ oxidoreductase
   3-Hydroxy-5-methylhex-4-enoyl-CoA + NAD+ ⇌ 5-Methyl-3-oxo-4-hexenoyl-CoA + H+ + NADH  (cytosol)
   Genes: IGY_RS02740

Subsystem: Geraniol degradation